Path2Models BMID000000140779: Steroid hormone biosynthesis
Organism: Shewanella halifaxensis (strain HAW-EB4)
5 reactions and 3 genes.
The model assigns no subsystems; reactions are grouped by the KEGG pathway of their KEGG reaction, so a group may be only a fragment of its pathway. Arrows are two-way because the pipeline did not curate directions.

reaction | equation | compartment | EC | gene rule | PMID
17alpha-Hydroxypregnenolone:NAD+ 3-oxidoreductase | H(+) + NADH(2-) + 17alpha-hydroxyprogesterone <-> 17alpha-hydroxypregnenolone + NAD(+) | intracellular | 1.1.1.145, 5.3.3.1 | Shal_2145 | -
3beta-Hydroxyandrost-5-en-17-one:NAD+ 3-oxidoreductase/delta5-delta-4 isomerase | H(+) + NADH(2-) + androstenedione <-> dehydroepiandrosterone + NAD(+) | intracellular | 1.1.1.145, 5.3.3.1 | Shal_2145 | -
Pregnenolone:NAD+ 3-oxidoreductase | H(+) + NADH(2-) + progesterone <-> pregnenolone + NAD(+) | intracellular | 1.1.1.145, 1.1.1.51, 5.3.3.1 | Shal_2145 or MetaCyc_GH1X_2917_MONOMER | -
Testosterone:NADP+ 17-oxidoreductase | H(+) + androstenedione + NADPH <-> testosterone + NADP(+) | intracellular | 1.1.1.239, 1.1.1.51, 1.1.1.62, 1.1.1.63, 1.1.1.64 | MetaCyc_GH1X_2917_MONOMER | -
Androsterone:NADP+ oxidoreductase | H(+) + 5alpha-androstane-3,17-dione + NADPH <-> NADP(+) + androsterone | intracellular | 1.1.1.209, 1.1.1.213, 1.1.1.50 | MetaCyc_GH1X_2171_MONOMER | -

Genes: Shal_2145, MetaCyc_GH1X_2917_MONOMER, MetaCyc_GH1X_2171_MONOMER